TCA cycle in Thiobacillus denitrificans ATCC 25259
Subsystem of EMBL GEMs Thiobacillus denitrificans ATCC 25259, a genome-scale metabolic model of Thiobacillus denitrificans ATCC 25259. It holds 3 reactions and 3 genes.
The model file names no subsystems; reactions are grouped by the subsystem or pathway that their identifiers have in BiGG, VMH, KEGG or MetaCyc, so a group may be only a fragment of its pathway.

reaction | equation | compartment | EC | gene rule | PMID
PC: Pyruvate carboxylase | ATP + Bicarbonate + Pyruvate -> ADP + H+ + Oxaloacetate + Phosphate | cytosol | 6.4.1.1 | WP_011312067.1 | -
PDHcr: Pyruvate dehydrogenase (dihydrolipoamide dehydrogenase) reversible | NAD+ + Dihydrolipoamide -> H+ + NADH + Lipoamide | cytosol | 1.8.1.4 | WP_011311984.1 | -
AKGDa: Oxoglutarate dehydrogenase (lipoamide) | 2-Oxoglutarate + H+ + Lipoamide <-> CO2 + S Succinyldihydrolipoamide | cytosol | 1.2.4.2 | WP_041432422.1 | -